Glyoxylate and dicarboxylate metabolism in Pseudomonas stutzeri SDM LAC
Subsystem of AGORA2 Pseudomonas stutzeri SDM LAC, a genome-scale metabolic model of Pseudomonas stutzeri SDM LAC, version 2.01. It holds 12 reactions and 23 genes.
Reactions are grouped by the subsystem they have in other AGORA2 strains.

1. Formate Dehydrogenase, EC 1.2.1.2
   Formate + NAD+ -> CO2 + NADH  (cytoplasm)
   Genes: PSTU_RS0109970 or PSTU_RS0101885 or PSTU_RS0100790 or PSTU_RS0100785 or PSTU_RS0100775 or PSTU_RS0100780 or PSTU_RS0109975
   Rhea 15988; KEGG R00519; MetaNetX MNXR99475

2. Glyoxylate synthase, reversible, EC 2.3.3.9
   CoA + H+ + L-malate <-> Acetyl-CoA + glyoxylate + H2O  (cytoplasm)
   Genes: 1109445.3.2220_45.peg or 1109445.3.884_45.peg
   MetaNetX MNXR3388

3. glyoxalate carboligase, EC 4.1.1.47
   2 glyoxylate + H+ -> 2-Hydroxy-3-oxopropanoate + CO2  (cytoplasm)
   Genes: PSTU_RS0117360
   MetaNetX MNXR2736

4. hydroxypyruvate isomerase, EC 5.3.1.22
   3-hydroxypyruvate <-> 2-Hydroxy-3-oxopropanoate  (cytoplasm)
   Genes: PSTU_RS0117355 or PSTU_RS0111445
   MetaNetX MNXR3014

5. tartronate semialdehyde reductase irreversible
   2-Hydroxy-3-oxopropanoate + H+ + NADH -> D-glycerate + NAD+  (cytoplasm)
   Genes: PSTU_RS0117350 or PSTU_RS0111450

6. tartronate semialdehyde reductase, NADP, EC 1.1.1.60
   2-Hydroxy-3-oxopropanoate + H+ + NADPH <-> D-glycerate + NADP+  (cytoplasm)
   Genes: PSTU_RS0117350 or PSTU_RS0111450
   MetaNetX MNXR6034

7. Glyoxylate Oxidase
   glyoxylate + H2O + NAD+ -> 2 H+ + NADH + oxalate(2-)  (cytoplasm)
   Genes: PSTU_RS0109410 or PSTU_RS0105790 or PSTU_RS0100295 or PSTU_RS0115060
   MetaNetX MNXR100304

8. Phosphoglycolate Phosphatase, EC 3.1.3.18
   2-phosphonatoglycolate(3-) + H2O -> glycolate + phosphate  (cytoplasm)
   Genes: PSTU_RS0112355 or PSTU_RS0112750
   MetaNetX MNXR4193

9. Glycolate oxidase, EC 1.1.3.15
   glycolate + O2 -> glyoxylate + Hydrogen peroxide  (cytoplasm)
   Genes: PSTU_RS0114235 and unknown gene
   Rhea 25314; KEGG R00475; MetaNetX MNXR100338

10. Glycolate oxidase, EC 1.1.3.15
   glycolate + Ubiquinone-8 -> glyoxylate + Ubiquinol-8  (cytoplasm)
   Genes: PSTU_RS0114230 and PSTU_RS0114235 and PSTU_RS0114225
   MetaNetX MNXR55600

11. Glycolate oxidase, EC 1.1.3.15
   glycolate + Menaquinone 8 -> glyoxylate + Menaquinol 8  (cytoplasm)
   Genes: PSTU_RS0114230 and PSTU_RS0114225 and PSTU_RS0114235
   MetaNetX MNXR69173

12. Glycolate oxidase, EC 1.1.3.15
   2-Demethylmenaquinone 8 + glycolate -> 2-Demethylmenaquinol 8 + glyoxylate  (cytoplasm)
   Genes: PSTU_RS0114235 and PSTU_RS0114225 and PSTU_RS0114230
   MetaNetX MNXR69174

Genes: PSTU_RS0109970, PSTU_RS0101885, PSTU_RS0100790, PSTU_RS0100785, PSTU_RS0100775, PSTU_RS0100780, PSTU_RS0109975, PSTU_RS0117360, PSTU_RS0109410, PSTU_RS0105790, PSTU_RS0100295, PSTU_RS0115060, 1109445.3.2220_45.peg, 1109445.3.884_45.peg, PSTU_RS0114235, PSTU_RS0114230, PSTU_RS0114225, PSTU_RS0117355, PSTU_RS0111445, PSTU_RS0112355, PSTU_RS0112750, PSTU_RS0117350, PSTU_RS0111450